One subsystem of Shewanella_amazonensis_SB2B_SEED_model (yw595/SEED), a genome-scale metabolic model of Shewanella amazonensis SB2B: 8 reactions and 14 genes.

1. 2-Methylpropanoyl-CoA:(acceptor) 2,3-oxidoreductase, EC 1.3.99.3
   FAD + Isobutyryl-CoA <-> FADH2 + Methacrylyl-CoA  (cytosol)
   Genes: peg.1295

2. (S)-3-Hydroxyisobutyryl-CoA hydro-lyase, EC 4.2.1.17
   H2O + Methacrylyl-CoA <-> (S)-3-Hydroxyisobutyryl-CoA  (cytosol)
   Genes: (peg.1296) or (peg.2035) or (peg.28) or (peg.2869) or (peg.2947)

3. (S)-3-Hydroxyisobutyryl-CoA hydrolase, EC 3.1.2.4
   H2O + (S)-3-Hydroxyisobutyryl-CoA -> CoA + H+ + 3-Hydroxyisobutyrate  (cytosol)
   Genes: peg.1297

4. 3-Hydroxy-2-methylpropanoate:NAD+ oxidoreductase, EC 1.1.1.31
   NAD + 3-Hydroxyisobutyrate <-> NADH + H+ + 3-Oxo-2-methylpropanoate  (cytosol)
   Genes: (peg.1298) or (peg.2035) or (peg.28)

5. 2-Methyl-3-oxopropanoate:NAD+ oxidoreductase (CoA-propanoylating), EC 1.2.1.27
   NAD + CoA + 3-Oxo-2-methylpropanoate <-> NADH + CO2 + Propionyl-CoA  (cytosol)
   Genes: (peg.1294) or (peg.2486)

6. 2-methylpropanoyl-CoA:enzyme N6-(dihydrolipoyl)lysine, EC 2.3.1.168
   Dihydrolipoamide + Isobutyryl-CoA <-> CoA + S-(2-Methylpropionyl)-dihydrolipoamide  (cytosol)
   Genes: peg.1619

7. rxn07431, EC 1.2.4.4
   Lipoamide + 2-Methyl-1-hydroxypropyl-TPP <-> TPP + S-(2-Methylpropionyl)-dihydrolipoamide  (cytosol)
   Genes: (peg.1617 and peg.1618) or (peg.2617)

8. rxn07430, EC 1.2.4.4
   TPP + H+ + 3-Methyl-2-oxobutanoate -> CO2 + 2-Methyl-1-hydroxypropyl-TPP  (cytosol)
   Genes: (peg.1617 and peg.1618) or (peg.2617)

Genes: peg.1296, peg.2035, peg.28, peg.2869, peg.2947, peg.1294, peg.2486, peg.1617, peg.1618, peg.2617, peg.1297, peg.1298, peg.1295, peg.1619

Subsystem: Valine degradation